A KEGG organism pathway
Organism: Bacillus anthracis Ames (Prokaryotes > Bacteria > Bacilli > Bacillus)
The steps and any description are KEGG's general ones. This genome's genes are matched to them by orthology.

Interactions and regulation (reference wiring, genes placed by orthology)
BA_3007 [agrC] activates BA_3008 [agrA] by phosphorylation.
BA_3008 [agrA] induces expression of BA_3008 [agrA] and BA_3007 [agrC].
luxS is linked to R-THMF (relation type not given).
R-THMF is linked to BA_2979 [lsrR] (relation type not given).
BA_2979 [lsrR] represses expression of BA_2978 [lsrA], BA_2975 [lsrB], BA_2977 [lsrC], BA_2976 [lsrD], BA_2982 [lsrF] and BA_2979 [lsrR].
spo0F activates spo0A by phosphorylation.
BA_4673 [spo0B] activates spo0A by phosphorylation.
BA_0598 [nprX] is linked to BA_0597 [nprR] via NprX peptide.
BA_3899 [nisK] activates BA_3900 [nisR] by phosphorylation.
BA_3900 [nisR] induces expression of BA_3899 [nisK], BA_3900 [nisR], BA_3903 [nisF], BA_3902 [nisE] and BA_3901 [nisG].

Genes
luxS (BA_5047): autoinducer-2 production protein LuxS [K07173; EC 4.4.1.21]
hfq1 (BA_1656): host factor-I protein [K03666]
hfq2 (BA_3842): host factor-I protein [K03666]
trpE (BA_1248): anthranilate synthase component I [K01657; EC 4.1.3.27]
BA_1249: anthranilate synthase, glutamine amidotransferase component [K01658; EC 4.1.3.27]
BA_2975: putative sugar ABC transporter, sugar-binding protein [K10555]
BA_2977: putative ribose ABC transporter, permease protein [K10556]
BA_2976: putative ribose ABC transporter, permease protein [K10557]
BA_2978: putative ribose ABC transporter, ATP-binding protein [K10558]
BA_2979: putative transcriptional regulator [K11531]
BA_2982: conserved hypothetical protein [K08321; EC 2.3.1.245]
BA_1931: putative branched-chain amino acid ABC transporter, branched chain amino acid-binding protein [K01999]
BA_1935: branched-chain amino acid ABC transporter, permease protein [K01997]
BA_1936: branched-chain amino acid ABC transporter, permease protein [K01998]
BA_1933: branched-chain amino acid ABC transporter, ATP-binding protein [K01995]
BA_1934: branched-chain amino acid ABC transporter, ATP-binding protein [K01996]
BA_3514: metallo-beta-lactamase family protein [K13075; EC 3.1.1.81]
BA_1091: putative long-chain-fatty-acid--CoA ligase [K01897; EC 6.2.1.3]
fadD (BA_4763): long-chain-fatty-acid--CoA ligase [K01897; EC 6.2.1.3]
ribD (BA_4331): riboflavin biosynthesis protein RibD [K11752; EC 3.5.4.26, 1.1.1.193]
BA_3511: putative membrane protein [K09936]
BA_3007: histidine kinase domain protein [K07706; EC 2.7.13.3]
BA_3008: response regulator [K07707]
BA_3355: thiol-activated cytolysin [K11031]
BA_0571: DNA-binding response regulator [K14983]
BA_0189: oligopeptide ABC transporter, oligopeptide-binding protein [K15580]
BA_0194: putative oligopeptide ABC transporter, oligopeptide-binding protein [K15580]
BA_1191: oligopeptide ABC transporter, oligopeptide-binding protein [K15580]
BA_2041: putative oligopeptide ABC transporter, oligopeptide-binding protein [K15580]
BA_2848: putative oligopeptide ABC transporter, oligopeptide-binding protein [K15580]
BA_3642: putative oligopeptide ABC transporter, oligopeptide-binding protein [K15580]
BA_3644: putative oligopeptide ABC transporter, oligopeptide-binding protein [K15580]
BA_3645: putative oligopeptide ABC transporter, oligopeptide-binding protein [K15580]
BA_1192: oligopeptide ABC transporter, permease protein [K15581]
BA_1193: oligopeptide ABC transporter, permease protein [K15582]
BA_1194: oligopeptide ABC transporter, ATP-binding protein [K15583]
BA_1195: oligopeptide ABC transporter, ATP-binding protein [K10823]
BA_0195: putative oligopeptide ABC transporter, oligopeptide-binding protein [K02035]
BA_0231: putative oligopeptide ABC transporter, oligopeptide-binding protein [K02035]
BA_0656: oligopeptide ABC transporter, oligopeptide-binding protein [K02035]
BA_0908: oligopeptide ABC transporter, oligopeptide-binding protein [K02035]
BA_1197: oligopeptide ABC transporter, oligopeptide-binding protein [K02035]
BA_4729: bacterial extracellular solute-binding protein, family 5 [K02035]
BA_0185: oligopeptide ABC transporter, permease protein [K02033]
BA_0232: oligopeptide ABC transporter, permease protein [K02033]
BA_0658: oligopeptide ABC transporter, permease protein [K02033]
BA_0909: oligopeptide ABC transporter, permease protein [K02033]
BA_4732: oligopeptide ABC transporter, permease protein [K02033]
BA_0186: oligopeptide ABC transporter, permease protein [K02034]
BA_0233: oligopeptide ABC transporter, permease protein [K02034]
BA_0657: oligopeptide ABC transporter, permease protein [K02034]
BA_0910: oligopeptide ABC transporter, permease protein [K02034]
BA_2268: putative membrane protein [K02034]
BA_4731: oligopeptide ABC transporter, oligopeptide-binding protein [K02034]
BA_0187: oligopeptide ABC transporter, ATP-binding protein [K02031]
BA_0234: oligopeptide ABC transporter, ATP-binding protein [K02031]
BA_4733: oligopeptide ABC transporter, ATP-binding protein [K02031]
BA_0188: oligopeptide ABC transporter, ATP-binding protein [K02032]
BA_0235: oligopeptide ABC transporter, ATP-binding protein [K02032]
BA_0659: oligopeptide ABC transporter, ATP-binding protein [K02032]
BA_0912: oligopeptide ABC transporter, ATP-binding protein [K02032]
BA_4734: oligopeptide ABC transporter, ATP-binding protein [K02032]
spoIIIJ1 (BA_5263): stage III sporulation protein J [K03217]
spoIIIJ2 (BA_5736): stage III sporulation protein J [K03217]
BA_1138: putative competence transcription factor [K02250]
BA_5492: competence transcription factor [K02250]
secDF (BA_4641): protein-export membrane protein SecDF [K12257]
BA_0095: preprotein translocase, SecE subunit [K03073]
secG (BA_5336): preprotein translocase, SecG subunit [K03075]
secY1 (BA_0130): preprotein translocase, SecY subunit [K03076]
secY2 (BA_2734): preprotein translocase, SecY subunit [K03076]
yajC (BA_4646): preprotein translocase, YajC subunit [K03210]
secA2 (BA_0882): putative accessory secretory protein SecA2 [K03070; EC 7.4.2.8]
secA1 (BA_5421): preprotein translocase, SecA subunit [K03070; EC 7.4.2.8]
ftsY (BA_3985): signal recognition particle-docking protein FtsY [K03110]
ffh (BA_3983): signal recognition particle protein [K03106; EC 3.6.5.4]
spo0F (BA_5581): sporulation initiation phosphotransferase F [K02490]
BA_4673: putative sporulation initiation phosphotransferase [K06375; EC 2.7.-.-]
spo0A (BA_4394): sporulation transcription factor Spo0A [K07699]
papR (BA_5594): cell-cell signaling protein PapR [K20390]
nprB (BA_5282): neutral protease B [K08777; EC 3.4.24.-]
plC (BA_0677): phospholipase C [K01114; EC 3.1.4.3]
BA_1887: enterotoxin [K11033]
BA_1888: enterotoxin [K11034]
BA_0597: transcriptional regulator/TPR domain protein [K20480]
BA_0598: hypothetical protein [K20481]
BA_3899: putative lantibiotic biosynthesis sensor histidine kinase [K20487; EC 2.7.13.3]
BA_3900: putative lantibiotic biosynthesis DNA-binding response regulator [K20488]
BA_3903: putative bacteriocin ABC transporter, ATP-binding protein [K20490]
BA_3902: putative bacteriocin ABC transporter, permease protein subunit [K20491]
BA_3901: putative bacteriocin ABC transporter, permease protein subunit [K20492]
BA_2269: putative membrane protein

The pathway described above: Quorum sensing - Bacillus anthracis Ames
KEGG pathway ban02024
Class: Cellular Processes > Cellular community - prokaryotes
